NAD/NADH phosphorylation and dephosphorylation in an organism or community that the file does not name
Subsystem of Model Exported from COBRA Toolbox (FLAGlab/MetaPeNTACore), a genome-scale metabolic model of an organism or community that the file does not name. It holds 3 reactions.
The model file names no subsystems; reactions are grouped by the subsystem or pathway that their identifiers have in BiGG, VMH, KEGG or MetaCyc, so a group may be only a fragment of its pathway.

1. RXN-7703, EC 3.1.3.-
   H2O + NADPH => phosphate + NADH  (cytosol)

2. ATP:NADH 2'-phosphotransferase, EC 2.7.1.86
   ATP + NADH => H+ + ADP + NADPH  (cytosol)

3. NADPH:NAD+ oxidoreductase (B-specific), EC 1.6.1.1, 1.6.1.2, 1.6.1.3
   NAD+ + NADPH => NADH + NADP+  (cytosol)